# Biosynthesis of amino acids - Streptomyces moderatus
KEGG pathway smod01230
Organism: Streptomyces moderatus (Prokaryotes > Bacteria > Actinomycetota > Streptomyces)
Projected from a reference pathway through KEGG orthologs, so not all of it need apply to this organism.
Only part of this genome's gene assignments is listed here.
Class: Pathway map

Valine/isoleucine biosynthesis, pyruvate => valine / 2-oxobutanoate => isoleucine (module M00019, complete in this genome)
1. Pyruvate => (S)-2-Acetolactate. (S)-2-Acetolactate + CO2 <=> 2 Pyruvate (R00226, EC 2.2.1.6). Catalysed by acetolactate synthase I/III small subunit: ilvN (POD33_20900).
2. (S)-2-Acetolactate <=> 3-Hydroxy-3-methyl-2-oxobutanoic acid (R05071, EC 1.1.1.86). Catalysed by ketol-acid reductoisomerase: ilvC (POD33_20905).
3. 3-Hydroxy-3-methyl-2-oxobutanoic acid => (R)-2,3-Dihydroxy-3-methylbutanoate. (R)-2,3-Dihydroxy-3-methylbutanoate + NADP+ <=> 3-Hydroxy-3-methyl-2-oxobutanoic acid + NADPH + H+ (R04440, EC 1.1.1.86). Catalysed by ketol-acid reductoisomerase: ilvC.
- Alternative to steps 2-3: (S)-2-Acetolactate => (R)-2,3-Dihydroxy-3-methylbutanoate. (R)-2,3-Dihydroxy-3-methylbutanoate + NADP+ <=> (S)-2-Acetolactate + NADPH + H+ (R04439, EC 1.1.1.86). Catalysed by ketol-acid reductoisomerase: ilvC.
4. (R)-2,3-Dihydroxy-3-methylbutanoate => 3-Methyl-2-oxobutanoic acid. (R)-2,3-Dihydroxy-3-methylbutanoate <=> 3-Methyl-2-oxobutanoic acid + H2O (R04441, EC 4.2.1.9). Catalysed by dihydroxy-acid dehydratase: ilvD (POD33_08060).
5. 3-Methyl-2-oxobutanoic acid <=> L-Valine. L-Valine + 2-Oxoglutarate <=> 3-Methyl-2-oxobutanoic acid + L-Glutamate (R01214, EC 2.6.1.42). Catalysed by branched-chain amino acid aminotransferase: POD33_27845.
6. New starting compound: 2-Oxobutanoate => (S)-2-Aceto-2-hydroxybutanoate. Pyruvate + 2-Oxobutanoate <=> (S)-2-Aceto-2-hydroxybutanoate + CO2 (R08648, EC 2.2.1.6). Catalysed by acetolactate synthase I/III small subunit: ilvN.
7. (S)-2-Aceto-2-hydroxybutanoate <=> (R)-3-Hydroxy-3-methyl-2-oxopentanoate (R05069, EC 1.1.1.86). Catalysed by ketol-acid reductoisomerase: ilvC.
8. (R)-3-Hydroxy-3-methyl-2-oxopentanoate => (R)-2,3-Dihydroxy-3-methylpentanoate. (R)-2,3-Dihydroxy-3-methylpentanoate + NADP+ <=> (R)-3-Hydroxy-3-methyl-2-oxopentanoate + NADPH + H+ (R05068, EC 1.1.1.86). Catalysed by ketol-acid reductoisomerase: ilvC.
9. (R)-2,3-Dihydroxy-3-methylpentanoate => (S)-3-Methyl-2-oxopentanoic acid. (R)-2,3-Dihydroxy-3-methylpentanoate <=> (S)-3-Methyl-2-oxopentanoic acid + H2O (R05070, EC 4.2.1.9). Catalysed by dihydroxy-acid dehydratase: ilvD.
10. (S)-3-Methyl-2-oxopentanoic acid <=> L-Isoleucine. L-Isoleucine + 2-Oxoglutarate <=> (S)-3-Methyl-2-oxopentanoic acid + L-Glutamate (R02199, EC 2.6.1.42). Catalysed by branched-chain amino acid aminotransferase: POD33_27845.

Lysine biosynthesis, succinyl-DAP pathway, aspartate => lysine (module M00016, complete in this genome)
1. L-Aspartate => 4-Phospho-L-aspartate. ATP + L-Aspartate <=> ADP + 4-Phospho-L-aspartate (R00480, EC 2.7.2.4). Catalysed by aspartate kinase: POD33_11425.
2. 4-Phospho-L-aspartate => L-Aspartate 4-semialdehyde. L-Aspartate 4-semialdehyde + Orthophosphate + NADP+ <=> 4-Phospho-L-aspartate + NADPH + H+ (R02291, EC 1.2.1.11). Catalysed by aspartate-semialdehyde dehydrogenase: POD33_11430.
3. L-Aspartate 4-semialdehyde => (2S,4S)-4-Hydroxy-2,3,4,5-tetrahydrodipicolinate. Reaction R10147.
4. (2S,4S)-4-Hydroxy-2,3,4,5-tetrahydrodipicolinate => 2,3,4,5-Tetrahydrodipicolinate. 2,3,4,5-Tetrahydrodipicolinate + NAD+ + H2O <=> (2S,4S)-4-Hydroxy-2,3,4,5-tetrahydrodipicolinate + NADH + H+ (R04198, EC 1.17.1.8). Catalysed by 4-hydroxy-tetrahydrodipicolinate reductase: dapB (POD33_22170). Alternatively: 2,3,4,5-Tetrahydrodipicolinate + NADP+ + H2O <=> (2S,4S)-4-Hydroxy-2,3,4,5-tetrahydrodipicolinate + NADPH + H+ (R04199, EC 1.17.1.8). Catalysed by 4-hydroxy-tetrahydrodipicolinate reductase: dapB.
5. 2,3,4,5-Tetrahydrodipicolinate => N-Succinyl-2-L-amino-6-oxoheptanedioate. Succinyl-CoA + 2,3,4,5-Tetrahydrodipicolinate + H2O <=> CoA + N-Succinyl-2-L-amino-6-oxoheptanedioate (R04365, EC 2.3.1.117). Catalysed by 2,3,4,5-tetrahydropyridine-2,6-dicarboxylate N-succinyltransferase: dapD (POD33_00945).
6. N-Succinyl-2-L-amino-6-oxoheptanedioate => N-Succinyl-LL-2,6-diaminoheptanedioate. N-Succinyl-LL-2,6-diaminoheptanedioate + 2-Oxoglutarate <=> N-Succinyl-2-L-amino-6-oxoheptanedioate + L-Glutamate (R04475, EC 2.6.1.17). Catalysed by acetylornithine/N-succinyldiaminopimelate aminotransferase: POD33_27650.
7. N-Succinyl-LL-2,6-diaminoheptanedioate => LL-2,6-Diaminoheptanedioate. N-Succinyl-LL-2,6-diaminoheptanedioate + H2O <=> Succinate + LL-2,6-Diaminoheptanedioate (R02734, EC 3.5.1.18). Catalysed by succinyl-diaminopimelate desuccinylase: dapE (POD33_18950).
8. LL-2,6-Diaminoheptanedioate <=> meso-2,6-Diaminoheptanedioate (R02735, EC 5.1.1.7). Catalysed by diaminopimelate epimerase: dapF (POD33_22460).
9. meso-2,6-Diaminoheptanedioate => L-Lysine. meso-2,6-Diaminoheptanedioate <=> L-Lysine + CO2 (R00451, EC 4.1.1.20). Catalysed by diaminopimelate decarboxylase: POD33_15330, lysA (POD33_28835), POD33_31030.

Ornithine biosynthesis, glutamate => ornithine (module M00028, complete in this genome)
1. L-Glutamate => N-Acetyl-L-glutamate. Acetyl-CoA + L-Glutamate <=> CoA + N-Acetyl-L-glutamate (R00259, EC 2.3.1.1). Catalysed by N-acetylglutamate synthase: POD33_18925.
2. N-Acetyl-L-glutamate => N-Acetyl-L-glutamate 5-phosphate. ATP + N-Acetyl-L-glutamate <=> ADP + N-Acetyl-L-glutamate 5-phosphate (R02649, EC 2.7.2.8). Catalysed by acetylglutamate kinase: argB (POD33_27645).
3. N-Acetyl-L-glutamate 5-phosphate => N-Acetyl-L-glutamate 5-semialdehyde. N-Acetyl-L-glutamate 5-semialdehyde + Orthophosphate + NADP+ <=> N-Acetyl-L-glutamate 5-phosphate + NADPH + H+ (R03443, EC 1.2.1.38). Catalysed by N-acetyl-gamma-glutamyl-phosphate reductase: argC (POD33_27635).
4. N-Acetyl-L-glutamate 5-semialdehyde => N-Acetylornithine. N-Acetylornithine + 2-Oxoglutarate <=> N-Acetyl-L-glutamate 5-semialdehyde + L-Glutamate (R02283, EC 2.6.1.11). Catalysed by acetylornithine/N-succinyldiaminopimelate aminotransferase: POD33_27650.
5. N-Acetylornithine => L-Ornithine. Reaction R00669 or R02282.

Glycolysis, core module involving three-carbon compounds (module M00002, complete in this genome)
1. Glycerone phosphate <=> D-Glyceraldehyde 3-phosphate. D-Glyceraldehyde 3-phosphate <=> Glycerone phosphate (R01015, EC 5.3.1.1). Catalysed by triosephosphate isomerase (TIM): tpiA (POD33_01160).
2. D-Glyceraldehyde 3-phosphate <=> 3-Phospho-D-glyceroyl phosphate. D-Glyceraldehyde 3-phosphate + Orthophosphate + NAD+ <=> 3-Phospho-D-glyceroyl phosphate + NADH + H+ (R01061, EC 1.2.1.12). Catalysed by glyceraldehyde 3-phosphate dehydrogenase (phosphorylating): POD33_31385.
3. 3-Phospho-D-glyceroyl phosphate <=> 3-Phospho-D-glycerate. Reaction R01512.
4. 3-Phospho-D-glycerate <=> 2-Phospho-D-glycerate. Reaction R01518.
5. 2-Phospho-D-glycerate <=> Phosphoenolpyruvate. 2-Phospho-D-glycerate <=> Phosphoenolpyruvate + H2O (R00658, EC 4.2.1.11). Catalysed by enolase 1/2/3: eno (POD33_15175).
6. Phosphoenolpyruvate => Pyruvate. ATP + Pyruvate <=> ADP + Phosphoenolpyruvate (R00200, EC 2.7.1.40). Catalysed by pyruvate kinase: pyk (POD33_01655), pyk (POD33_20415).

Pentose phosphate pathway, non-oxidative phase, fructose-6P => ribose-5P (module M00007, complete in this genome)
1. D-Fructose 6-phosphate + D-Glyceraldehyde 3-phosphate <=> D-Erythrose 4-phosphate + D-Xylulose 5-phosphate. Reaction R01067.
2. D-Erythrose 4-phosphate + D-Fructose 6-phosphate <=> Sedoheptulose 7-phosphate + D-Glyceraldehyde 3-phosphate. Sedoheptulose 7-phosphate + D-Glyceraldehyde 3-phosphate <=> D-Erythrose 4-phosphate + D-Fructose 6-phosphate (R08575, EC 2.2.1.2). Catalysed by transaldolase: tal (POD33_01075), tal (POD33_32860).
3. Sedoheptulose 7-phosphate + D-Glyceraldehyde 3-phosphate <=> D-Ribose 5-phosphate + D-Xylulose 5-phosphate. Reaction R01641.
4. D-Xylulose 5-phosphate <=> D-Ribulose 5-phosphate. D-Ribulose 5-phosphate <=> D-Xylulose 5-phosphate (R01529, EC 5.1.3.1). Catalysed by ribulose-phosphate 3-epimerase: rpe (POD33_28250).
5. D-Ribulose 5-phosphate <=> D-Ribose 5-phosphate. D-Ribose 5-phosphate <=> D-Ribulose 5-phosphate (R01056, EC 5.3.1.6). Catalysed by ribose 5-phosphate isomerase B: POD33_05530.

Arginine biosynthesis, ornithine => arginine (module M00844, complete in this genome)
1. Carbamoyl phosphate + L-Ornithine => L-Citrulline. Carbamoyl phosphate + L-Ornithine <=> Orthophosphate + L-Citrulline (R01398, EC 2.1.3.3). Catalysed by ornithine carbamoyltransferase: argF (POD33_23225).
2. L-Citrulline + L-Aspartate => N-(L-Arginino)succinate. ATP + L-Citrulline + L-Aspartate <=> AMP + Diphosphate + N-(L-Arginino)succinate (R01954, EC 6.3.4.5). Catalysed by argininosuccinate synthase: argG (POD33_23415).
3. N-(L-Arginino)succinate => L-Arginine + Fumarate. N-(L-Arginino)succinate <=> Fumarate + L-Arginine (R01086, EC 4.3.2.1). Catalysed by argininosuccinate lyase: argH (POD33_27690).

Proline biosynthesis, glutamate => proline (module M00015, complete in this genome)
1. L-Glutamate => L-Glutamyl 5-phosphate. ATP + L-Glutamate <=> ADP + L-Glutamyl 5-phosphate (R00239, EC 2.7.2.11). Catalysed by glutamate 5-kinase: proB (POD33_05225).
2. L-Glutamyl 5-phosphate => L-Glutamate 5-semialdehyde. Reaction R03313.
3. L-Glutamate 5-semialdehyde => (S)-1-Pyrroline-5-carboxylate. L-Glutamate 5-semialdehyde <=> (S)-1-Pyrroline-5-carboxylate + H2O (R03314). Non-enzymatic.
4. (S)-1-Pyrroline-5-carboxylate => L-Proline. L-Proline + NADP+ <=> (S)-1-Pyrroline-5-carboxylate + NADPH + H+ (R01251, EC 1.5.1.2). Catalysed by pyrroline-5-carboxylate reductase: proC (POD33_08025).

Methionine biosynthesis, aspartate => homoserine => methionine (module M00017, partly present)
1. L-Aspartate => 4-Phospho-L-aspartate. Reaction R00480 (POD33_11425), as in step 1 of module M00016.
2. 4-Phospho-L-aspartate => L-Aspartate 4-semialdehyde. Reaction R02291 (POD33_11430), as in step 2 of module M00016.
3. L-Aspartate 4-semialdehyde => L-Homoserine. Reaction R01773 or R01775.
4. L-Homoserine => O-Succinyl-L-homoserine. Reaction R01777.
5. O-Succinyl-L-homoserine => L-Cystathionine. Reaction R03260.
6. From the product of step 3: L-Homoserine => O-Phospho-L-homoserine. ATP + L-Homoserine <=> ADP + O-Phospho-L-homoserine (R01771, EC 2.7.1.39). Catalysed by homoserine kinase: thrB (POD33_20040).
7. O-Phospho-L-homoserine => L-Cystathionine. Reaction R13363.
8. L-Cystathionine => L-Homocysteine. Reaction R01286.
9. L-Homocysteine => L-Methionine. 5-Methyltetrahydrofolate + L-Homocysteine <=> Tetrahydrofolate + L-Methionine (R00946, EC 2.1.1.13). Catalysed by 5-methyltetrahydrofolate--homocysteine methyltransferase: metH (POD33_27215). Alternatively: 5-Methyltetrahydropteroyltri-L-glutamate + L-Homocysteine <=> Tetrahydropteroyltri-L-glutamate + L-Methionine (R04405, EC 2.1.1.14). Catalysed by 5-methyltetrahydropteroyltriglutamate--homocysteine methyltransferase: metE (POD33_25370).

Serine biosynthesis, glycerate-3P => serine (module M00020, partly present)
1. 3-Phospho-D-glycerate <=> 3-Phosphonooxypyruvate. 3-Phospho-D-glycerate + NAD+ <=> 3-Phosphonooxypyruvate + NADH + H+ (R01513, EC 1.1.1.95). Catalysed by D-3-phosphoglycerate dehydrogenase / 2-oxoglutarate reductase: serA (POD33_20910).
2. 3-Phosphonooxypyruvate <=> O-Phospho-L-serine. O-Phospho-L-serine + 2-Oxoglutarate <=> 3-Phosphonooxypyruvate + L-Glutamate (R04173, EC 2.6.1.52). Catalysed by phosphoserine aminotransferase: serC (POD33_13650).
3. O-Phospho-L-serine => L-Serine. Reaction R00582.

Phenylalanine biosynthesis, chorismate => phenylpyruvate => phenylalanine (module M00024, partly present)
1. Chorismate <=> Prephenate (R01715, EC 5.4.99.5). Catalysed by chorismate mutase: aroH (POD33_26510).
2. Prephenate => Phenylpyruvate. Prephenate <=> Phenylpyruvate + H2O + CO2 (R01373, EC 4.2.1.51). Catalysed by prephenate dehydratase: pheA (POD33_08960).
3. Phenylpyruvate => L-Phenylalanine. Reaction R00694.

Further reactions
- 2-Dehydro-3-deoxy-D-arabino-heptonate 7-phosphate => 3-Dehydroquinate. 2-Dehydro-3-deoxy-D-arabino-heptonate 7-phosphate <=> 3-Dehydroquinate + Orthophosphate (R03083, EC 4.2.3.4). Catalysed by 3-dehydroquinate synthase: aroB (POD33_28130).
- 3-Dehydroquinate => 3-Dehydroshikimate. 3-Dehydroquinate <=> 3-Dehydroshikimate + H2O (R03084, EC 4.2.1.10). Catalysed by 3-dehydroquinate dehydratase II: aroQ (POD33_01265).
- Shikimate 3-phosphate => 5-O-(1-Carboxyvinyl)-3-phosphoshikimate. Phosphoenolpyruvate + Shikimate 3-phosphate <=> Orthophosphate + 5-O-(1-Carboxyvinyl)-3-phosphoshikimate (R03460, EC 2.5.1.19). Catalysed by 3-phosphoshikimate 1-carboxyvinyltransferase: aroA (POD33_06310), aroA (POD33_19375).
- 5-O-(1-Carboxyvinyl)-3-phosphoshikimate => Chorismate. 5-O-(1-Carboxyvinyl)-3-phosphoshikimate <=> Chorismate + Orthophosphate (R01714, EC 4.2.3.5). Catalysed by chorismate synthase: aroC (POD33_28120).
- L-Methionine => S-Adenosyl-L-methionine. Orthophosphate + Diphosphate + S-Adenosyl-L-methionine <=> ATP + L-Methionine + H2O (R00177, EC 2.5.1.6). Catalysed by S-adenosylmethionine synthetase: metK (POD33_28220).
- 1-(2-Carboxyphenylamino)-1-deoxy-D-ribulose 5-phosphate => Indoleglycerol phosphate. 1-(2-Carboxyphenylamino)-1-deoxy-D-ribulose 5-phosphate <=> Indoleglycerol phosphate + CO2 + H2O (R03508, EC 4.1.1.48). Catalysed by indole-3-glycerol phosphate synthase: trpC (POD33_01870).
- Indoleglycerol phosphate => L-Tryptophan. L-Serine + Indoleglycerol phosphate <=> L-Tryptophan + D-Glyceraldehyde 3-phosphate + H2O (R02722, EC 4.2.1.20). Catalysed by tryptophan synthase alpha chain: trpA (POD33_01860).
- L-Arginine => L-Ornithine + Urea. L-Arginine + H2O <=> L-Ornithine + Urea (R00551, EC 3.5.3.1). Catalysed by arginase: POD33_25705.
- O-Phospho-L-homoserine => L-Threonine. O-Phospho-L-homoserine + H2O <=> L-Threonine + Orthophosphate (R01466, EC 4.2.3.1). Catalysed by threonine synthase: thrC (POD33_13290), thrC (POD33_20035).
- D-Fructose 6-phosphate <=> D-Fructose 1,6-bisphosphate. ATP + D-Fructose 6-phosphate <=> ADP + D-Fructose 1,6-bisphosphate (R00756, EC 2.7.1.11). Catalysed by ATP-dependent phosphofructokinase / diphosphate-dependent phosphofructokinase: POD33_02305, POD33_29730.
- (R)-2-Methylmalate => 2-Methylmaleate. (R)-2-Methylmalate <=> 2-Methylmaleate + H2O (R03896, EC 4.2.1.35). Catalysed by 3-isopropylmalate/(R)-2-methylmalate dehydratase large subunit: leuC (POD33_21180); 3-isopropylmalate/(R)-2-methylmalate dehydratase small subunit: leuD (POD33_21185).
- 2-Methylmaleate => D-erythro-3-Methylmalate. 2-Methylmaleate + H2O <=> D-erythro-3-Methylmalate (R03898, EC 4.2.1.35). Catalysed by 3-isopropylmalate/(R)-2-methylmalate dehydratase large subunit: leuC; 3-isopropylmalate/(R)-2-methylmalate dehydratase small subunit: leuD.
- Citrate <=> Isocitrate (R01324, EC 4.2.1.3). Catalysed by aconitate hydratase A / 2-methylisocitrate dehydratase: acnA (POD33_23420).
- L-Arogenate => L-Phenylalanine. L-Arogenate <=> L-Phenylalanine + H2O + CO2 (R00691, EC 4.2.1.51). Catalysed by prephenate dehydratase: pheA.
- 5-Phospho-alpha-D-ribose 1-diphosphate => 1-(5-Phospho-D-ribosyl)-ATP. 1-(5-Phospho-D-ribosyl)-ATP + Diphosphate <=> ATP + 5-Phospho-alpha-D-ribose 1-diphosphate (R01071, EC 2.4.2.17). Catalysed by ATP phosphoribosyltransferase: hisG (POD33_28405).
- Phosphoribosyl-AMP => 5-(5-Phospho-D-ribosylaminoformimino)-1-(5-phosphoribosyl)-imidazole-4-carboxamide. Phosphoribosyl-AMP + H2O <=> 5-(5-Phospho-D-ribosylaminoformimino)-1-(5-phosphoribosyl)-imidazole-4-carboxamide (R04037, EC 3.5.4.19). Catalysed by phosphoribosyl-AMP cyclohydrolase: hisI (POD33_01895).
- N-(5'-Phospho-D-1'-ribulosylformimino)-5-amino-1-(5''-phospho-D-ribosyl)-4-imidazolecarboxamide => D-erythro-1-(Imidazol-4-yl)glycerol 3-phosphate. N-(5'-Phospho-D-1'-ribulosylformimino)-5-amino-1-(5''-phospho-D-ribosyl)-4-imidazolecarboxamide + L-Glutamine <=> D-erythro-1-(Imidazol-4-yl)glycerol 3-phosphate + 1-(5'-Phosphoribosyl)-5-amino-4-imidazolecarboxamide + L-Glutamate (R04558, EC 4.3.2.10). Catalysed by imidazole glycerol-phosphate synthase subunit HisF: hisF (POD33_01915); imidazole glycerol-phosphate synthase subunit HisH: hisH (POD33_01930).
- L-Histidinol phosphate => L-Histidinol. L-Histidinol phosphate + H2O <=> L-Histidinol + Orthophosphate (R03013, EC 3.1.3.15). Catalysed by histidinol-phosphatase: hisN (POD33_19355).
- N6-(L-1,3-Dicarboxypropyl)-L-lysine => L-Lysine. N6-(L-1,3-Dicarboxypropyl)-L-lysine + NAD+ + H2O <=> L-Lysine + 2-Oxoglutarate + NADH + H+ (R00715, EC 1.5.1.7). Catalysed by saccharopine dehydrogenase (NAD+, L-lysine forming): POD33_32735.
- L-Aspartate 4-semialdehyde => L-2,4-Diaminobutanoate. L-Glutamate + L-Aspartate 4-semialdehyde <=> 2-Oxoglutarate + L-2,4-Diaminobutanoate (R06977, EC 2.6.1.76). Catalysed by diaminobutyrate-2-oxoglutarate transaminase: POD33_22490.
- 3-Methyl-2-oxobutanoic acid => alpha-Isopropylmalate. alpha-Isopropylmalate + CoA <=> Acetyl-CoA + 3-Methyl-2-oxobutanoic acid + H2O (R01213, EC 2.3.3.13). Catalysed by 2-isopropylmalate synthase: leuA (POD33_04865), cimA (POD33_21005).
- alpha-Isopropylmalate => (2R,3S)-3-Isopropylmalate. (2R,3S)-3-Isopropylmalate <=> alpha-Isopropylmalate (R10170, EC 4.2.1.33). Catalysed by 3-isopropylmalate/(R)-2-methylmalate dehydratase large subunit: leuC; 3-isopropylmalate/(R)-2-methylmalate dehydratase small subunit: leuD.
- L-Aspartate => L-Asparagine. ATP + L-Aspartate + L-Glutamine + H2O <=> AMP + Diphosphate + L-Asparagine + L-Glutamate (R00578, EC 6.3.5.4). Catalysed by asparagine synthase (glutamine-hydrolysing): POD33_25260.
- L-Glutamate => L-Glutamine. ATP + L-Glutamate + Ammonia <=> ADP + Orthophosphate + L-Glutamine (R00253, EC 6.3.1.2). Catalysed by glutamine synthetase: POD33_34245.
- L-Glutamine => L-Glutamate. 2 L-Glutamate + NADP+ <=> L-Glutamine + 2-Oxoglutarate + NADPH + H+ (R00114, EC 1.4.1.13). Catalysed by glutamate synthase (NADPH) large chain: gltB (POD33_01805).
- Glycine <=> L-Serine. 5,10-Methylenetetrahydrofolate + Glycine + H2O <=> Tetrahydrofolate + L-Serine (R00945, EC 2.1.2.1). Catalysed by glycine hydroxymethyltransferase: POD33_17400, POD33_20085, POD33_20660.
- 2-Oxoglutarate <=> L-Glutamate. L-Alanine + 2-Oxoglutarate <=> Pyruvate + L-Glutamate (R00258, EC 2.6.1.2). Catalysed by alanine-synthesizing transaminase: POD33_18310.
- (S)-1-Pyrroline-5-carboxylate => L-Proline. L-Proline + NAD+ <=> (S)-1-Pyrroline-5-carboxylate + NADH + H+ (R01248, EC 1.5.1.2). Catalysed by pyrroline-5-carboxylate reductase: proC.
- L-Histidinol => L-Histidine. L-Histidinol + 2 NAD+ + H2O <=> L-Histidine + 2 NADH + 2 H+ (R01158, EC 1.1.1.23). Catalysed by histidinol dehydrogenase: hisD (POD33_01950).
- L-Leucine <=> 4-Methyl-2-oxopentanoate. L-Leucine + 2-Oxoglutarate <=> 4-Methyl-2-oxopentanoate + L-Glutamate (R01090, EC 2.6.1.42). Catalysed by branched-chain amino acid aminotransferase: POD33_27845.

Modules complete in this genome
- Valine/isoleucine biosynthesis, pyruvate => valine / 2-oxobutanoate => isoleucine (M00019)
- Histidine biosynthesis, PRPP => histidine (M00026)
- Ornithine biosynthesis, glutamate => ornithine (M00028)
- Ectoine biosynthesis, aspartate => ectoine (M00033)
- Citrate cycle, first carbon oxidation, oxaloacetate => 2-oxoglutarate (M00010)
- Glycolysis, core module involving three-carbon compounds (M00002)
- Pentose phosphate pathway, non-oxidative phase, fructose-6P => ribose-5P (M00007)
- Proline biosynthesis, glutamate => proline (M00015)
- Lysine biosynthesis, succinyl-DAP pathway, aspartate => lysine (M00016)
- Isoleucine biosynthesis, threonine => 2-oxobutanoate => isoleucine (M00570)
- Leucine biosynthesis, 2-oxoisovalerate => 2-oxoisocaproate (M00432)
- Arginine biosynthesis, ornithine => arginine (M00844)
